Phenylalanine, tyrosine and tryptophan biosynthesis in Leptospira interrogans serogroup Icterohaemorrhagiae serovar copenhageni (strain Fiocruz L1-130)
Subsystem of Path2Models BMID000000140361, a genome-scale metabolic model of Leptospira interrogans serogroup Icterohaemorrhagiae serovar copenhageni (strain Fiocruz L1-130). It holds 29 reactions and 34 genes.
The model assigns no subsystems; reactions are grouped by the KEGG pathway of their KEGG reaction, so a group may be only a fragment of its pathway. Arrows are two-way because the pipeline did not curate directions.

1. L-serine hydro-lyase [adding 1-C-(indol-3-yl)glycerol 3-phosphate; L-tryptophan and glyceraldehyde-3-phosphate-forming], EC 4.2.1.20
   H2O + D-glyceraldehyde 3-phosphate + L-tryptophan zwitterion ⇌ L-serine + (1S,2R)-1-C-(indol-3-yl)glycerol 3-phosphate(2-)  (intracellular)
   Genes: trpB [LIC10859] or trpA [LIC10860] or MetaCyc_GHQI_859_MONOMER or MetaCyc_GHQI_860_MONOMER
   KEGG R02722

2. (1S,2R)-1-C-(indol-3-yl)glycerol 3-phosphate D-glyceraldehyde-3-phosphate-lyase, EC 4.1.2.8, 4.2.1.20
   indole + D-glyceraldehyde 3-phosphate ⇌ (1S,2R)-1-C-(indol-3-yl)glycerol 3-phosphate(2-)  (intracellular)
   Genes: trpA [LIC10860] or MetaCyc_GHQI_859_MONOMER or MetaCyc_GHQI_860_MONOMER
   KEGG R02340

3. 1-(2-Carboxyphenylamino)-1-deoxy-D-ribulose-5-phosphate carboxy-lyase(cyclizing), EC 4.1.1.48
   H(+) + 1-(2-carboxylatophenylamino)-1-deoxy-D-ribulose 5-phosphate(3-) ⇌ CO(2) + H2O + (1S,2R)-1-C-(indol-3-yl)glycerol 3-phosphate(2-)  (intracellular)
   Genes: LIC_RS14300 [LIC12786] or MetaCyc_GHQI_2777_MONOMER
   KEGG R03508

4. prephenate hydro-lyase (decarboxylating; phenylpyruvate-forming), EC 1.3.1.12, 4.2.1.51, 4.2.1.91
   H(+) + prephenate ⇌ CO(2) + H2O + keto-phenylpyruvate  (intracellular)
   Genes: pheA [LIC12451]
   KEGG R01373

5. L-arogenate hydro-lyase (decarboxylating; L-phenylalanine-forming), EC 4.2.1.51, 4.2.1.91
   H(+) + L-arogenate(1-) ⇌ CO(2) + H2O + L-phenylalanine  (intracellular)
   Genes: pheA [LIC12451]
   KEGG R00691

6. Prephenate:NAD+ oxidoreductase(decarboxylating), EC 1.3.1.12, 1.3.1.43, 1.3.1.52
   prephenate + NAD(+) ⇌ NADH(2-) + CO(2) + 3-(4-hydroxyphenyl)pyruvate  (intracellular)
   Genes: LIC_RS12525 [LIC12450]
   KEGG R01728

7. L-tyrosine:2-oxoglutarate aminotransferase, EC 2.6.1.1, 2.6.1.5, 2.6.1.57, 2.6.1.9
   2-oxoglutarate + L-tyrosine zwitterion ⇌ 3-(4-hydroxyphenyl)pyruvate + L-glutamate  (intracellular)
   Genes: LIC_RS09130 [LIC11790] or hisC [LIC12508]
   KEGG R00734

8. Prephenate:NADP+ oxidoreductase(decarboxylating), EC 1.3.1.13, 1.3.1.43
   CO(2) + 3-(4-hydroxyphenyl)pyruvate + NADPH ⇌ NADP(+) + prephenate  (intracellular)
   Genes: LIC_RS12525 [LIC12450]
   KEGG R01730

9. Shikimate:NADP+ 3-oxidoreductase, EC 1.1.1.25, 1.1.1.282
   H(+) + NADPH + 3-Dehydroshikimate ⇌ NADP(+) + shikimate  (intracellular)
   Genes: aroE [LIC12949] or MetaCyc_GHQI_2940_MONOMER
   KEGG R02413

10. ATP:shikimate 3-phosphotransferase, EC 2.7.1.71
   H(+) + 3-phosphoshikimate + ADP ⇌ ATP + shikimate  (intracellular)
   Genes: LIC_RS18490 [LIC20099] or MetaCyc_GHQI_3583_MONOMER
   KEGG R02412

11. Shikimate:pyrroloquinoline-quinone 3-oxidoreductase, EC 1.1.5.8, 1.1.99.25
   3-Dehydroshikimate + pyrroloquinoline quinol(3-) ⇌ pyrroloquinoline quinone + shikimate  (intracellular)
   Genes: aroE [LIC12949]
   KEGG R02415

12. shikimate:NAD+ 3-oxidoreductase, EC 1.1.1.-, 1.1.1.25, 1.1.1.282
   H(+) + NADH(2-) + 3-Dehydroshikimate ⇌ shikimate + NAD(+)  (intracellular)
   Genes: aroE [LIC12949]
   KEGG R06847

13. L-phenylalanine:NAD+ oxidoreductase (deaminating), EC 1.4.1.20, 1.4.1.9
   H2O + NAD(+) + L-phenylalanine ⇌ H(+) + NADH(2-) + NH4(+) + keto-phenylpyruvate  (intracellular)
   Genes: LIC_RS09130 [LIC11790] or hisC [LIC12508]
   KEGG R00688

14. chorismate pyruvate-lyase (amino-accepting; anthranilate-forming), EC 4.1.3.27
   H(+) + anthranilate + H2O + pyruvate ⇌ NH4(+) + chorismate(2-)  (intracellular)
   Genes: LIC_RS03015 [LIC10581] or trpE [LIC10582]
   KEGG R00985

15. 5-O-(1-Carboxyvinyl)-3-phosphoshikimate phosphate-lyase (chorismate-forming), EC 4.2.3.5
   chorismate(2-) + phosphate ⇌ 5-O-(1-carboxylatovinyl)-3-phosphonatoshikimate  (intracellular)
   Genes: aroC [LIC10140] or MetaCyc_GHQI_140_MONOMER
   KEGG R01714

16. Phosphoenolpyruvate:3-phosphoshikimate 5-O-(1-carboxyvinyl)-transferase, EC 2.5.1.19
   3-phosphoshikimate + phosphoenolpyruvate ⇌ 5-O-(1-carboxylatovinyl)-3-phosphonatoshikimate + phosphate  (intracellular)
   Genes: aroA [LIC12449] or MetaCyc_GHQI_2442_MONOMER
   KEGG R03460

17. Chorismate pyruvate-lyase (amino-accepting), EC 4.1.3.27
   H(+) + anthranilate + pyruvate + L-glutamate ⇌ chorismate(2-) + L-glutamine zwitterion  (intracellular)
   Genes: LIC_RS03015 [LIC10581] or trpE [LIC10582] or MetaCyc_GHQI_583_MONOMER
   KEGG R00986

18. Chorismate pyruvatemutase, EC 5.4.99.5
   chorismate(2-) ⇌ prephenate  (intracellular)
   Genes: pheA [LIC12451]
   KEGG R01715

19. L-Phenylalanine:oxygen oxidoreductase (deaminating), EC 1.4.3.2
   H2O + dioxygen + L-phenylalanine ⇌ NH4(+) + keto-phenylpyruvate + hydrogen peroxide  (intracellular)
   Genes: LIC_RS09130 [LIC11790] or hisC [LIC12508]
   KEGG R00689

20. L-Tyrosine:oxygen oxidoreductase (deaminating), EC 1.4.3.2
   H(+) + H2O + dioxygen + L-tyrosine zwitterion ⇌ H(+) + NH4(+) + 3-(4-hydroxyphenyl)pyruvate + hydrogen peroxide  (intracellular)
   Genes: LIC_RS09130 [LIC11790] or hisC [LIC12508]
   KEGG R00729

21. L-tyrosine:pyruvate aminotransferase, EC 2.6.1.58
   pyruvate + L-tyrosine zwitterion ⇌ 3-(4-hydroxyphenyl)pyruvate + L-alanine zwitterion  (intracellular)
   Genes: LIC_RS09130 [LIC11790] or hisC [LIC12508]
   KEGG R09254

22. L-phenylalanine:pyruvate aminotransferase, EC 2.6.1.58
   pyruvate + L-phenylalanine ⇌ keto-phenylpyruvate + L-alanine zwitterion  (intracellular)
   Genes: LIC_RS09130 [LIC11790] or hisC [LIC12508]
   KEGG R00692

23. L-Phenylalanine:2-oxoglutarate aminotransferase, EC 2.6.1.1, 2.6.1.24, 2.6.1.42, 2.6.1.5, 2.6.1.57, 2.6.1.58, 2.6.1.60, 2.6.1.7, 2.6.1.9
   2-oxoglutarate + L-phenylalanine ⇌ keto-phenylpyruvate + L-glutamate  (intracellular)
   Genes: hisC [LIC12508] or LIC_RS09130 [LIC11790] or MetaCyc_GHQI_1759_MONOMER or MetaCyc_GHQI_1786_MONOMER or MetaCyc_GHQI_2161_MONOMER
   KEGG R00694

24. L-serine hydro-lyase (adding indole; L-tryptophan-forming), EC 4.2.1.122, 4.2.1.20
   H2O + L-tryptophan zwitterion ⇌ indole + L-serine  (intracellular)
   Genes: trpB [LIC10859] or trpA [LIC10860] or MetaCyc_GHQI_859_MONOMER or MetaCyc_GHQI_860_MONOMER
   KEGG R00674

25. Phosphoenolpyruvate:D-erythrose-4-phosphate C-(1-carboxyvinyl)transferase (phosphate hydrolysing, 2-carboxy-2-oxoethyl-forming), EC 2.5.1.54, 4.1.2.15
   H2O + D-erythrose 4-phosphate(2-) + phosphoenolpyruvate ⇌ 7-phospho-2-dehydro-3-deoxy-D-arabino-heptonate + phosphate  (intracellular)
   Genes: LIC_RS16270 [LIC13162]
   KEGG R01826

26. 2-Dehydro-3-deoxy-D-arabino-heptonate 7-phosphate phosphate-lyase (cyclyzing), EC 4.2.3.4, 4.6.1.3
   (-)-3-dehydroquinate + phosphate ⇌ 7-phospho-2-dehydro-3-deoxy-D-arabino-heptonate  (intracellular)
   Genes: aroB [LIC20068] or MetaCyc_GHQI_3551_MONOMER
   KEGG R03083

27. N-(5-Phospho-D-ribosyl)anthranilate:pyrophosphate phosphoribosyl-transferase, EC 2.4.2.18
   anthranilate + 5-phosphoribosyl diphosphate ⇌ diphosphate(3-) + N-(5-phosphonato-beta-D-ribosyl)anthranilate  (intracellular)
   Genes: trpD [LIC12541] or MetaCyc_GHQI_582_MONOMER or MetaCyc_GHQI_2534_MONOMER
   KEGG R01073

28. N-(5-Phospho-beta-D-ribosyl)anthranilate ketol-isomerase, EC 5.3.1.24
   N-(5-phosphonato-beta-D-ribosyl)anthranilate ⇌ 1-(2-carboxylatophenylamino)-1-deoxy-D-ribulose 5-phosphate(3-)  (intracellular)
   Genes: LIC_RS09045 [LIC11773] or MetaCyc_GHQI_1768_MONOMER
   KEGG R03509

29. 3-Dehydroquinate hydro-lyase, EC 4.2.1.10
   H2O + 3-Dehydroshikimate ⇌ (-)-3-dehydroquinate  (intracellular)
   Genes: LIC_RS00200 [LIC10039] or MetaCyc_GHQI_39_MONOMER
   KEGG R03084